Metabolic pathways - Rodentibacter haemolyticus (part 6 of 6)
KEGG pathway rhae01100
Organism: Rodentibacter haemolyticus (Prokaryotes > Bacteria > other Gammaproteobacteria > Rodentibacter)
Derived from the reference map by orthology, which does not show that the pathway is active here.
Only part of this genome's gene assignments is listed here.

## Further reactions
- Raffinose <=> Melibiose. Raffinose + H2O <=> Melibiose + D-Fructose (R02410, EC 3.2.1.26). Catalysed by beta-fructofuranosidase: IHV77_10990.
- Melibiose <=> D-Glucose. Melibiose + H2O <=> D-Galactose + D-Glucose (R01101, EC 3.2.1.22). Catalysed by alpha-galactosidase: IHV77_11025.
- Stachyose <=> D-Gal alpha 1->6D-Gal alpha 1->6D-Glucose. Stachyose + H2O <=> D-Gal alpha 1->6D-Gal alpha 1->6D-Glucose + D-Fructose (R03635, EC 3.2.1.26). Catalysed by beta-fructofuranosidase: IHV77_10990.
- D-Gal alpha 1->6D-Gal alpha 1->6D-Glucose <=> D-Galactose. D-Gal alpha 1->6D-Gal alpha 1->6D-Glucose + H2O <=> D-Galactose + Melibiose (R05549, EC 3.2.1.22). Catalysed by alpha-galactosidase: IHV77_11025.
- Raffinose <=> Stachyose. Stachyose + H2O <=> Raffinose + D-Galactose (R03634, EC 3.2.1.22). Catalysed by alpha-galactosidase: IHV77_11025.
- sn-Glycerol 3-phosphate <=> Glycerone phosphate. sn-Glycerol 3-phosphate + NAD+ <=> Glycerone phosphate + NADH + H+ (R00842, EC 1.1.1.94). Catalysed by glycerol-3-phosphate dehydrogenase (NAD(P)+): gpsA (IHV77_07175).
- sn-Glycerol 3-phosphate <=> Glycerone phosphate. sn-Glycerol 3-phosphate + NADP+ <=> Glycerone phosphate + NADPH + H+ (R00844, EC 1.1.1.94). Catalysed by glycerol-3-phosphate dehydrogenase (NAD(P)+): gpsA.
- sn-Glycerol 3-phosphate <=> Glycerol. ATP + Glycerol <=> ADP + sn-Glycerol 3-phosphate (R00847, EC 2.7.1.30). Catalysed by glycerol kinase: glpK (IHV77_06570).
- sn-Glycerol 3-phosphate <=> Glycerone phosphate. sn-Glycerol 3-phosphate + FAD <=> Glycerone phosphate + FADH2 (R00848, EC 1.1.5.3). Catalysed by glycerol-3-phosphate dehydrogenase: glpA (IHV77_06595); glycerol-3-phosphate dehydrogenase subunit B: glpB (IHV77_06600); glycerol-3-phosphate dehydrogenase subunit C: glpC (IHV77_06605).
- sn-Glycerol 3-phosphate <=> 1-Acyl-sn-glycerol 3-phosphate. Acyl phosphate + sn-Glycerol 3-phosphate <=> 1-Acyl-sn-glycerol 3-phosphate + Orthophosphate (R12241, EC 2.3.1.275). Catalysed by acyl phosphate:glycerol-3-phosphate acyltransferase: plsY (IHV77_08095).
- 1,2-Diacyl-sn-glycerol <=> Phosphatidate. ATP + 1,2-Diacyl-sn-glycerol <=> ADP + Phosphatidate (R02240, EC 2.7.1.107). Catalysed by diacylglycerol kinase (ATP): IHV77_04075.
- N-Acetyl-D-glucosamine 6-phosphate <=> D-Glucosamine 6-phosphate. N-Acetyl-D-glucosamine 6-phosphate + H2O <=> D-Glucosamine 6-phosphate + Acetate (R02059, EC 3.5.1.25). Catalysed by N-acetylglucosamine-6-phosphate deacetylase: nagA (IHV77_03975).
- N-Acetyl-D-glucosamine 6-phosphate <=> N-Acetyl-D-mannosamine 6-phosphate (R02087, EC 5.1.3.9). Catalysed by N-acylglucosamine-6-phosphate 2-epimerase: IHV77_04000.
- N-Acetyl-D-glucosamine 6-phosphate <=> N-Acetylmuramic acid 6-phosphate. (R)-Lactate + N-Acetyl-D-glucosamine 6-phosphate <=> N-Acetylmuramic acid 6-phosphate + H2O (R08555, EC 4.2.1.126). Catalysed by N-acetylmuramic acid 6-phosphate etherase: murQ (IHV77_08020).
- Lactosylceramide <=> Globotriaosylceramide. H2O + Globotriaosylceramide <=> D-Galactose + Lactosylceramide (R05961, EC 3.2.1.22). Catalysed by alpha-galactosidase: IHV77_11025.
- CDP-diacylglycerol <=> Phosphatidylglycerophosphate. CDP-diacylglycerol + sn-Glycerol 3-phosphate <=> CMP + Phosphatidylglycerophosphate (R01801, EC 2.7.8.5). Catalysed by CDP-diacylglycerol---glycerol-3-phosphate 3-phosphatidyltransferase: pgsA (IHV77_01440).
- Phosphatidylglycerophosphate <=> Phosphatidylglycerol. Phosphatidylglycerophosphate + H2O <=> Phosphatidylglycerol + Orthophosphate (R02029, EC 3.1.3.27). Catalysed by phosphatidylglycerophosphatase A: IHV77_00375; phosphatidylglycerophosphatase B: IHV77_09430.
- Cardiolipin <=> Phosphatidylglycerol. 2 Phosphatidylglycerol <=> Cardiolipin + Glycerol (R07390, EC 2.7.8.-). Catalysed by cardiolipin synthase A/B: cls (IHV77_10960).
- D-Glucose 6-phosphate <=> D-Fructose 6-phosphate (R00771, EC 5.3.1.9). Catalysed by glucose-6-phosphate isomerase: pgi.
- Lactosylceramide <=> Glucosylceramide. Lactosylceramide + H2O <=> Glucosylceramide + D-Galactose (R03355, EC 3.2.1.23). Catalysed by beta-galactosidase: IHV77_06620.
- Glutathione <=> Cys-Gly. Glutathione + H2O <=> Cys-Gly + L-Glutamate (R00494, EC 3.4.19.13). Catalysed by gamma-glutamyltranspeptidase / glutathione hydrolase: ggt (IHV77_10145).
- Cys-Gly <=> Glycine + L-Cysteine. Cys-Gly + H2O <=> L-Cysteine + Glycine (R00899, EC 3.4.11.1, 3.4.11.2, 3.4.11.23, 3.4.13.-). Catalysed by leucyl aminopeptidase: IHV77_10810; aminopeptidase N: pepN (IHV77_11315); dipeptidase D: pepD (IHV77_06950); PepB aminopeptidase: pepB (IHV77_03350).
- Glutathione <=> (5-L-Glutamyl)-L-amino acid. Glutathione + L-Amino acid <=> Cys-Gly + (5-L-Glutamyl)-L-amino acid (R01262, EC 2.3.2.2). Catalysed by gamma-glutamyltranspeptidase / glutathione hydrolase: ggt.
- R-S-Glutathione <=> R-S-Cysteinylglycine. R-S-Glutathione + H2O <=> R-S-Cysteinylglycine + L-Glutamate (R03916, EC 2.3.2.2). Catalysed by gamma-glutamyltranspeptidase / glutathione hydrolase: ggt.
- R-S-Cysteinylglycine <=> S-Substituted L-cysteine. R-S-Cysteinylglycine + H2O <=> S-Substituted L-cysteine + Glycine (R04951, EC 3.4.11.1, 3.4.11.2, 3.4.11.23, 3.4.13.-). Catalysed by leucyl aminopeptidase: IHV77_10810; aminopeptidase N: pepN; dipeptidase D: pepD; PepB aminopeptidase: pepB.
- Glutathione disulfide <=> Glutathione. 2 Glutathione + NADP+ <=> Glutathione disulfide + NADPH + H+ (R00115, EC 1.8.1.7). Catalysed by glutathione reductase (NADPH): gorA (IHV77_07530).
- Glutathione disulfide <=> Glutathione. 2 Glutathione + ROOH <=> Glutathione disulfide + H2O + ROH (R12578, EC 1.11.1.27). Catalysed by glutathione-dependent peroxiredoxin: IHV77_05855.
- L-Fucose <=> L-Fuculose (R03163, EC 5.3.1.25, 5.3.1.3). Catalysed by L-fucose/D-arabinose isomerase: fucI (IHV77_08695).
- L-Fuculose <=> L-Fuculose 1-phosphate. ATP + L-Fuculose <=> ADP + L-Fuculose 1-phosphate (R03241, EC 2.7.1.51). Catalysed by L-fuculokinase: fucK (IHV77_08700).
- L-Fuculose 1-phosphate <=> Glycerone phosphate. L-Fuculose 1-phosphate <=> Glycerone phosphate + (S)-Lactaldehyde (R02262, EC 4.1.2.17). Catalysed by L-fuculose-phosphate aldolase: fucA.
- 4-Hydroxy-2-oxoglutarate <=> Glyoxylate. 4-Hydroxy-2-oxoglutarate <=> Pyruvate + Glyoxylate (R00470, EC 4.1.3.42). Catalysed by 2-dehydro-3-deoxyphosphogluconate aldolase / (4S)-4-hydroxy-2-oxoglutarate aldolase: IHV77_05765.
- L-Asparagine <=> L-Aspartate. ATP + L-Aspartate + Ammonia <=> AMP + Diphosphate + L-Asparagine (R00483, EC 6.3.1.1). Catalysed by aspartate--ammonia ligase: IHV77_06825.
- L-Asparagine <=> L-Aspartate. L-Asparagine + H2O <=> L-Aspartate + Ammonia (R00485, EC 3.5.1.1). Catalysed by L-asparaginase: ansB (IHV77_07190).
- ITP <=> IMP. ITP + H2O <=> IMP + Diphosphate (R00720, EC 3.6.1.66). Catalysed by XTP/dITP diphosphohydrolase: rdgB; nucleoside triphosphate diphosphatase: mazG.
- ITP <=> IDP. ATP + IDP <=> ADP + ITP (R00722, EC 2.7.4.6). Catalysed by nucleoside-diphosphate kinase: ndk.
- Ethanol <=> Acetaldehyde. Ethanol + NAD+ <=> Acetaldehyde + NADH + H+ (R00754, EC 1.1.1.1). Catalysed by alcohol dehydrogenase: IHV77_08280; acetaldehyde dehydrogenase / alcohol dehydrogenase: adhE.
- D-Ribose <=> D-Ribose 5-phosphate. ATP + D-Ribose <=> ADP + D-Ribose 5-phosphate (R01051, EC 2.7.1.15). Catalysed by ribokinase: rbsK (IHV77_04565), rbsK (IHV77_06415).
- ADP-ribose <=> D-Ribose 5-phosphate. ADP-ribose + H2O <=> AMP + D-Ribose 5-phosphate (R01054, EC 3.6.1.13, 3.6.1.-). Catalysed by ADP-ribose diphosphatase: nudF (IHV77_01990); ADP compounds hydrolase: nudE (IHV77_06675).
- Butanal <=> Butanoyl-CoA. Butanal + CoA + NAD+ <=> Butanoyl-CoA + NADH + H+ (R01172, EC 1.2.1.10). Catalysed by acetaldehyde dehydrogenase / alcohol dehydrogenase: adhE.
- Acyl-[acyl-carrier protein] <=> trans-2,3-Dehydroacyl-[acyl-carrier protein]. Acyl-[acyl-carrier protein] + NADP+ <=> trans-2,3-Dehydroacyl-[acyl-carrier protein] + NADPH + H+ (R01404, EC 1.3.1.10). Catalysed by enoyl-[acyl-carrier protein] reductase I: IHV77_01235.
- D-Xylose <=> D-Xylulose (R01432, EC 5.3.1.5). Catalysed by xylose isomerase: xylA.
- Deoxycytidine <=> dCMP. dCMP + H2O <=> Deoxycytidine + Orthophosphate (R01664, EC 3.1.3.5, 3.1.3.89). Catalysed by 5'/3'-nucleotidase: surE; 5'-deoxynucleotidase: yfbR; 5'-nucleotidase / UDP-sugar diphosphatase: IHV77_09670.
- Butanoic acid <=> Butanoyl-CoA. Butanoyl-CoA + Acetate <=> Butanoic acid + Acetyl-CoA (R01179, EC 2.8.3.8). Catalysed by acetate CoA/acetoacetate CoA-transferase alpha subunit: atoD; acetate CoA/acetoacetate CoA-transferase beta subunit: IHV77_11450.
- Pyridoxal <=> Pyridoxamine. Pyridoxamine + H2O + Oxygen <=> Pyridoxal + Ammonia + Hydrogen peroxide (R01710, EC 1.4.3.5). Catalysed by pyridoxamine 5'-phosphate oxidase: pdxH.
- Pyridoxal <=> Pyridoxine. Pyridoxine + Oxygen <=> Pyridoxal + Hydrogen peroxide (R01711, EC 1.4.3.5). Catalysed by pyridoxamine 5'-phosphate oxidase: pdxH.
- (R)-S-Lactoylglutathione <=> (R)-Lactate. (R)-S-Lactoylglutathione + H2O <=> Glutathione + (R)-Lactate (R01736, EC 3.1.2.6). Catalysed by hydroxyacylglutathione hydrolase: gloB (IHV77_09370), IHV77_10540.
- O-Acetyl-L-homoserine <=> L-Homoserine. Acetyl-CoA + L-Homoserine <=> CoA + O-Acetyl-L-homoserine (R01776, EC 2.3.1.31). Catalysed by homoserine O-acetyltransferase/O-succinyltransferase: IHV77_10855.
- O-Acetyl-L-homoserine <=> L-Homocysteine. O-Acetyl-L-homoserine + Thiosulfate + Thioredoxin + H+ <=> L-Homocysteine + Sulfite + Thioredoxin disulfide + Acetate (R02026). Catalysed by cystathionine gamma-synthase: IHV77_01825.
- Imidazole-4-acetaldehyde <=> Imidazole-4-acetate. Imidazole-4-acetaldehyde + NAD+ + H2O <=> Imidazole-4-acetate + NADH + H+ (R04065, EC 1.2.1.3). Catalysed by aldehyde dehydrogenase (NAD+): IHV77_05130.
- D-Mannitol 1-phosphate <=> D-Fructose 6-phosphate. D-Mannitol 1-phosphate + NAD+ <=> D-Fructose 6-phosphate + NADH + H+ (R00758, EC 1.1.1.17). Catalysed by mannitol-1-phosphate 5-dehydrogenase: IHV77_04165.
- Nicotinamide-beta-riboside <=> Nicotinamide. Nicotinamide-beta-riboside + Orthophosphate <=> Nicotinamide + alpha-D-Ribose 1-phosphate (R02294, EC 2.4.2.1). Catalysed by purine-nucleoside phosphorylase: deoD.
- Nicotinamide-beta-riboside <=> Nicotinamide D-ribonucleotide. Nicotinamide D-ribonucleotide + H2O <=> Nicotinamide-beta-riboside + Orthophosphate (R02323, EC 3.1.3.5). Catalysed by 5'/3'-nucleotidase: surE; 5'-nucleotidase / UDP-sugar diphosphatase: IHV77_09670.
- Nicotinamide D-ribonucleotide <=> NAD+. NAD+ + H2O <=> AMP + Nicotinamide D-ribonucleotide (R00103, EC 3.6.1.22, 3.6.1.9). Catalysed by NAD+ diphosphatase: nudC; nucleoside triphosphate diphosphatase: mazG.
- Nicotinamide D-ribonucleotide <=> NAD+. ATP + Nicotinamide D-ribonucleotide <=> Diphosphate + NAD+ (R00137, EC 2.7.7.1). Catalysed by HTH-type transcriptional regulator, transcriptional repressor of NAD biosynthesis genes: nadR.
- Nicotinamide D-ribonucleotide <=> Nicotinamide. Nicotinamide D-ribonucleotide + Diphosphate <=> Nicotinamide + 5-Phospho-alpha-D-ribose 1-diphosphate (R01271, EC 2.4.2.12). Catalysed by nicotinamide phosphoribosyltransferase: IHV77_08760.
- Nicotinamide-beta-riboside <=> Nicotinamide D-ribonucleotide. ATP + Nicotinamide-beta-riboside <=> ADP + Nicotinamide D-ribonucleotide (R02324, EC 2.7.1.22). Catalysed by HTH-type transcriptional regulator, transcriptional repressor of NAD biosynthesis genes: nadR.
- Deoxycytidine <=> Deoxyuridine. Deoxycytidine + H2O <=> Deoxyuridine + Ammonia (R02485, EC 3.5.4.5). Catalysed by cytidine deaminase: cdd.
- Deoxyuridine <=> dUMP. ATP + Deoxyuridine <=> ADP + dUMP (R02099, EC 2.7.1.21). Catalysed by thymidine kinase: IHV77_07970.
- Deoxyuridine <=> dUMP. dUMP + H2O <=> Deoxyuridine + Orthophosphate (R02102, EC 3.1.3.5, 3.1.3.89). Catalysed by 5'/3'-nucleotidase: surE; 5'-deoxynucleotidase: yfbR; 5'-nucleotidase / UDP-sugar diphosphatase: IHV77_09670.
- Deoxyuridine <=> Uracil. Deoxyuridine + Orthophosphate <=> Uracil + 2-Deoxy-D-ribose 1-phosphate (R02484, EC 2.4.2.3, 2.4.2.1). Catalysed by uridine phosphorylase: udp; purine-nucleoside phosphorylase: deoD.
- (R)-S-Lactoylglutathione <=> Methylglyoxal. (R)-S-Lactoylglutathione <=> Glutathione + Methylglyoxal (R02530, EC 4.4.1.5). Catalysed by lactoylglutathione lyase: gloA (IHV77_09065).
- Mannitol <=> D-Mannitol 1-phosphate. Protein N(pi)-phospho-L-histidine + Mannitol <=> Protein histidine + D-Mannitol 1-phosphate (R02704, EC 2.7.1.197). Catalysed by mannitol PTS system EIICBA or EIICB component: IHV77_04170.
- beta-D-Fructose 6-phosphate <=> alpha-D-Glucose 6-phosphate. alpha-D-Glucose 6-phosphate <=> beta-D-Fructose 6-phosphate (R02740, EC 5.3.1.9). Catalysed by glucose-6-phosphate isomerase: pgi.
- 2-Deoxy-D-ribose 5-phosphate <=> D-Glyceraldehyde 3-phosphate. 2-Deoxy-D-ribose 5-phosphate <=> D-Glyceraldehyde 3-phosphate + Acetaldehyde (R01066, EC 4.1.2.4). Catalysed by deoxyribose-phosphate aldolase: IHV77_04560, IHV77_06140.
- 2-Deoxy-D-ribose 5-phosphate <=> Deoxyribose. 2-Deoxy-D-ribose 5-phosphate + ADP <=> Deoxyribose + ATP (R02750, EC 2.7.1.15, 2.7.1.229). Catalysed by ribokinase: rbsK.
- 3-Oxoacyl-[acyl-carrier protein] <=> (3R)-3-Hydroxyacyl-[acyl-carrier protein]. (3R)-3-Hydroxyacyl-[acyl-carrier protein] + NADP+ <=> 3-Oxoacyl-[acyl-carrier protein] + NADPH + H+ (R02767, EC 1.1.1.100). Catalysed by 3-oxoacyl-[acyl-carrier protein] reductase: fabG.
- (3R)-3-Hydroxyacyl-[acyl-carrier protein] <=> trans-2,3-Dehydroacyl-[acyl-carrier protein]. (3R)-3-Hydroxyacyl-[acyl-carrier protein] <=> trans-2,3-Dehydroacyl-[acyl-carrier protein] + H2O (R10208, EC 4.2.1.59). Catalysed by 3-hydroxyacyl-[acyl-carrier protein] dehydratase / trans-2-decenoyl-[acyl-carrier protein] isomerase: fabA; 3-hydroxyacyl-[acyl-carrier-protein] dehydratase: fabZ.
- UDP-N-acetylmuramoyl-L-alanine <=> UDP-N-acetylmuramoyl-L-alanyl-D-glutamate. ATP + UDP-N-acetylmuramoyl-L-alanine + D-Glutamate <=> ADP + Orthophosphate + UDP-N-acetylmuramoyl-L-alanyl-D-glutamate (R02783, EC 6.3.2.9). Catalysed by UDP-N-acetylmuramoylalanine--D-glutamate ligase: murD (IHV77_09625).
- UDP-N-acetylmuramoyl-L-alanyl-gamma-D-glutamyl-L-lysine <=> UDPMurNAc(oyl-L-Ala-D-gamma-Glu-L-Lys-D-Ala-D-Ala). ATP + UDP-N-acetylmuramoyl-L-alanyl-gamma-D-glutamyl-L-lysine + D-Alanyl-D-alanine <=> ADP + Orthophosphate + UDPMurNAc(oyl-L-Ala-D-gamma-Glu-L-Lys-D-Ala-D-Ala) (R04573, EC 6.3.2.10). Catalysed by UDP-N-acetylmuramoyl-tripeptide--D-alanyl-D-alanine ligase: murF.
- UDPMurNAc(oyl-L-Ala-D-gamma-Glu-L-Lys-D-Ala-D-Ala) <=> MurAc(oyl-L-Ala-D-gamma-Glu-L-Lys-D-Ala-D-Ala)-diphospho-undecaprenol. UDPMurNAc(oyl-L-Ala-D-gamma-Glu-L-Lys-D-Ala-D-Ala) + di-trans,poly-cis-Undecaprenyl phosphate <=> UMP + MurAc(oyl-L-Ala-D-gamma-Glu-L-Lys-D-Ala-D-Ala)-diphospho-undecaprenol (R05629, EC 2.7.8.13). Catalysed by phospho-N-acetylmuramoyl-pentapeptide-transferase: mraY.
- MurAc(oyl-L-Ala-D-gamma-Glu-L-Lys-D-Ala-D-Ala)-diphospho-undecaprenol <=> Undecaprenyl-diphospho-N-acetylmuramoyl-(N-acetylglucosamine)-L-alanyl-gamma-D-glutamyl-L-lysyl-D-alanyl-D-alanine. MurAc(oyl-L-Ala-D-gamma-Glu-L-Lys-D-Ala-D-Ala)-diphospho-undecaprenol + UDP-N-acetyl-alpha-D-glucosamine <=> Undecaprenyl-diphospho-N-acetylmuramoyl-(N-acetylglucosamine)-L-alanyl-gamma-D-glutamyl-L-lysyl-D-alanyl-D-alanine + UDP (R05662, EC 2.4.1.227). Catalysed by UDP-N-acetylglucosamine--N-acetylmuramyl-(pentapeptide) pyrophosphoryl-undecaprenol N-acetylglucosamine transferase: murG.
- XTP <=> Xanthosine 5'-phosphate. XTP + H2O <=> Xanthosine 5'-phosphate + Diphosphate (R02720, EC 3.6.1.66). Catalysed by XTP/dITP diphosphohydrolase: rdgB.
- Pantetheine <=> Pantetheine 4'-phosphate. ATP + Pantetheine <=> ADP + Pantetheine 4'-phosphate (R02971, EC 2.7.1.33). Catalysed by type I pantothenate kinase: coaA.
- UDP-N-acetylmuramoyl-L-alanine <=> UDP-N-acetylmuramate. ATP + UDP-N-acetylmuramate + L-Alanine <=> ADP + Orthophosphate + UDP-N-acetylmuramoyl-L-alanine (R03193, EC 6.3.2.8). Catalysed by UDP-N-acetylmuramate--alanine ligase: murC (IHV77_09640).
- O-Acetyl-L-homoserine <=> L-Cystathionine. O-Acetyl-L-homoserine + L-Cysteine <=> L-Cystathionine + Acetate (R03217, EC 2.5.1.48). Catalysed by cystathionine gamma-synthase: IHV77_01825.
- 4-Trimethylammoniobutanal <=> 4-Trimethylammoniobutanoate. 4-Trimethylammoniobutanal + NAD+ + H2O <=> 4-Trimethylammoniobutanoate + NADH + H+ (R03283, EC 1.2.1.3). Catalysed by aldehyde dehydrogenase (NAD+): IHV77_05130.
- 2-Carboxy-2,5-dihydro-5-oxofuran-2-acetate <=> 2-Oxo-2,3-dihydrofuran-5-acetate. 2-Carboxy-2,5-dihydro-5-oxofuran-2-acetate <=> 2-Oxo-2,3-dihydrofuran-5-acetate + CO2 (R03470, EC 4.1.1.44). Catalysed by 4-carboxymuconolactone decarboxylase: IHV77_06510.
- 2',3'-Cyclic AMP <=> 3'-AMP. 2',3'-Cyclic AMP + H2O <=> 3'-AMP (R03537, EC 3.1.4.16). Catalysed by 2',3'-cyclic-nucleotide 2'-phosphodiesterase / 3'-nucleotidase: cpdB (IHV77_06505).
- 3'-AMP <=> Adenosine. 3'-AMP + H2O <=> Adenosine + Orthophosphate (R01562, EC 3.1.3.6). Catalysed by 2',3'-cyclic-nucleotide 2'-phosphodiesterase / 3'-nucleotidase: cpdB; 5'/3'-nucleotidase: surE.
- 2',3'-Cyclic UMP <=> 3'-UMP. 2',3'-Cyclic UMP + H2O <=> 3'-UMP (R03538, EC 3.1.4.16). Catalysed by 2',3'-cyclic-nucleotide 2'-phosphodiesterase / 3'-nucleotidase: cpdB.
- 3'-UMP <=> Uridine. 3'-UMP + H2O <=> Uridine + Orthophosphate (R01877, EC 3.1.3.6). Catalysed by 2',3'-cyclic-nucleotide 2'-phosphodiesterase / 3'-nucleotidase: cpdB; 5'/3'-nucleotidase: surE.
- Carbamate <=> Carbamoyl phosphate. ATP + Carbamate <=> ADP + Carbamoyl phosphate (R01395, EC 2.7.2.2). Catalysed by carbamate kinase: arcC.
- Hydrogen selenide <=> Selenophosphoric acid. ATP + Hydrogen selenide + H2O <=> AMP + Selenophosphoric acid + Orthophosphate (R03595, EC 2.7.9.3). Catalysed by selenide, water dikinase: selD (IHV77_01905).
- Selenophosphoric acid <=> L-Selenocysteinyl-tRNA(Sec). L-Seryl-tRNA(Sec) + Selenophosphoric acid <=> L-Selenocysteinyl-tRNA(Sec) + Orthophosphate (R08219, EC 2.9.1.1). Catalysed by L-seryl-tRNA(Ser) seleniumtransferase: IHV77_05720.
- Glutaminyl-tRNA <=> L-Glutamine. ATP + L-Glutamine + tRNA(Gln) <=> AMP + Diphosphate + Glutaminyl-tRNA (R03652, EC 6.1.1.18). Catalysed by glutaminyl-tRNA synthetase: glnS (IHV77_00405).
- Phylloquinone <=> Phylloquinol. Phylloquinone + NADH + H+ <=> Phylloquinol + NAD+ (R03816, EC 1.6.5.2). Catalysed by NAD(P)H dehydrogenase (quinone): IHV77_03625; NAD(P)H dehydrogenase (quinone): IHV77_06250, IHV77_09200.
- 2',3'-Cyclic CMP <=> 3'-CMP. 2',3'-Cyclic CMP + H2O <=> 3'-CMP (R03929, EC 3.1.4.16). Catalysed by 2',3'-cyclic-nucleotide 2'-phosphodiesterase / 3'-nucleotidase: cpdB.
- 3'-CMP <=> Cytidine. 3'-CMP + H2O <=> Cytidine + Orthophosphate (R02370, EC 3.1.3.6). Catalysed by 2',3'-cyclic-nucleotide 2'-phosphodiesterase / 3'-nucleotidase: cpdB; 5'/3'-nucleotidase: surE.
- alpha-D-Galactosyl-(1->4)-beta-D-galactosyl-(1->4)-beta-D-glucosyl-(1<->1)-ceramide <=> Lactosylceramide. alpha-D-Galactosyl-(1->4)-beta-D-galactosyl-(1->4)-beta-D-glucosyl-(1<->1)-ceramide + H2O <=> D-Galactose + Lactosylceramide (R03618, EC 3.2.1.22). Catalysed by alpha-galactosidase: IHV77_11025.
- 5-Hydroxyindoleacetaldehyde <=> 5-Hydroxyindoleacetate. 5-Hydroxyindoleacetaldehyde + NAD+ + H2O <=> 5-Hydroxyindoleacetate + H+ + NADH (R04903, EC 1.2.1.3). Catalysed by aldehyde dehydrogenase (NAD+): IHV77_05130.
- L-Selenocysteine <=> L-Selenocystathionine. O-Phosphorylhomoserine + L-Selenocysteine <=> L-Selenocystathionine + Orthophosphate (R04944, EC 2.5.1.48). Catalysed by cystathionine gamma-synthase: IHV77_01825.
- L-Selenocystathionine <=> Selenohomocysteine. L-Selenocystathionine + H2O <=> Selenohomocysteine + Ammonia + Pyruvate (R04941, EC 4.4.1.13). Catalysed by cysteine-S-conjugate beta-lyase: metC.
- Selenohomocysteine <=> L-Selenomethionine. Selenohomocysteine + 5-Methyltetrahydropteroyltri-L-glutamate <=> L-Selenomethionine + Tetrahydropteroyltri-L-glutamate (R09365, EC 2.1.1.13, 2.1.1.14). Catalysed by 5-methyltetrahydrofolate--homocysteine methyltransferase: metH; 5-methyltetrahydropteroyltriglutamate--homocysteine methyltransferase: metE.
- L-Selenomethionine <=> Selenomethionyl-tRNA(Met). ATP + L-Selenomethionine + tRNA(Met) <=> AMP + Diphosphate + Selenomethionyl-tRNA(Met) (R04773, EC 6.1.1.10). Catalysed by methionyl-tRNA synthetase: metG (IHV77_11360).
- L-Selenocysteine <=> L-Selenocystathionine. O-Succinyl-L-homoserine + L-Selenocysteine <=> L-Selenocystathionine + Succinate (R04946, EC 2.5.1.48). Catalysed by cystathionine gamma-synthase: IHV77_01825.
- D-Urobilinogen <=> Bilirubin beta-diglucuronide. Bilirubin beta-diglucuronide + 2 H2O + 3 Reduced acceptor <=> D-Urobilinogen + 2 D-Glucuronate + 3 Acceptor (R04979, EC 3.2.1.31). Catalysed by beta-glucuronidase: uidA.
- 2',3'-Cyclic GMP <=> Guanosine 3'-phosphate. 2',3'-Cyclic GMP + H2O <=> Guanosine 3'-phosphate (R05135, EC 3.1.4.16). Catalysed by 2',3'-cyclic-nucleotide 2'-phosphodiesterase / 3'-nucleotidase: cpdB.
- Guanosine 3'-phosphate <=> Guanosine. Guanosine 3'-phosphate + H2O <=> Guanosine + Orthophosphate (R02148, EC 3.1.3.6). Catalysed by 2',3'-cyclic-nucleotide 2'-phosphodiesterase / 3'-nucleotidase: cpdB; 5'/3'-nucleotidase: surE.
- trans-3-Chloroacrylic acid <=> trans-3-Chloroallyl aldehyde. trans-3-Chloroallyl aldehyde + H2O <=> trans-3-Chloroacrylic acid + 2 H+ (R05237, EC 1.2.1.3). Catalysed by aldehyde dehydrogenase (NAD+): IHV77_05130.
- trans-3-Chloroallyl aldehyde <=> trans-3-Chloro-2-propene-1-ol. trans-3-Chloro-2-propene-1-ol + NAD+ <=> trans-3-Chloroallyl aldehyde + NADH + H+ (R05233, EC 1.1.1.1). Catalysed by alcohol dehydrogenase: IHV77_08280; acetaldehyde dehydrogenase / alcohol dehydrogenase: adhE.
- cis-3-Chloroacrylic acid <=> cis-3-Chloroallyl aldehyde. cis-3-Chloroallyl aldehyde + H2O <=> cis-3-Chloroacrylic acid + 2 H+ (R05238, EC 1.2.1.3). Catalysed by aldehyde dehydrogenase (NAD+): IHV77_05130.
- cis-3-Chloroallyl aldehyde <=> cis-3-Chloro-2-propene-1-ol. cis-3-Chloro-2-propene-1-ol + NAD+ <=> cis-3-Chloroallyl aldehyde + NADH + H+ (R05234, EC 1.1.1.1). Catalysed by alcohol dehydrogenase: IHV77_08280; acetaldehyde dehydrogenase / alcohol dehydrogenase: adhE.
- Chloroacetic acid <=> Chloroacetaldehyde. Chloroacetaldehyde + NAD+ + H2O <=> Chloroacetic acid + NADH + H+ (R05286, EC 1.2.1.3). Catalysed by aldehyde dehydrogenase (NAD+): IHV77_05130.
- D-Sorbitol <=> Sorbitol 6-phosphate. Protein N(pi)-phospho-L-histidine + D-Sorbitol <=> Protein histidine + Sorbitol 6-phosphate (R05820, EC 2.7.1.198). Catalysed by glucitol/sorbitol PTS system EIIA component: srlB (IHV77_10250); glucitol/sorbitol PTS system EIIB component: IHV77_10245; glucitol/sorbitol PTS system EIIC component: srlA (IHV77_10240).
- Sorbitol 6-phosphate <=> D-Fructose 6-phosphate. Sorbitol 6-phosphate + NAD+ <=> D-Fructose 6-phosphate + NADH + H+ (R07133, EC 1.1.1.140). Catalysed by sorbitol-6-phosphate 2-dehydrogenase: srlD (IHV77_10255).
- 1D-chiro-Inositol <=> 1-Keto-D-chiro-inositol. 1D-chiro-Inositol + NAD+ <=> 1-Keto-D-chiro-inositol + NADH + H+ (R09951, EC 1.1.1.369). Catalysed by myo-inositol 2-dehydrogenase / D-chiro-inositol 1-dehydrogenase: iolG.
- Maltose 6'-phosphate <=> Maltose. Maltose 6'-phosphate + H2O <=> Maltose + Orthophosphate (R10486, EC 3.1.3.90). Catalysed by maltose 6'-phosphate phosphatase: IHV77_07520.
- L-Allothreonine <=> L-2-Amino-3-oxobutanoic acid. L-Allothreonine + NADP+ <=> L-2-Amino-3-oxobutanoic acid + NADPH + H+ (R10851, EC 1.1.1.381). Catalysed by 3-hydroxy acid dehydrogenase / malonic semialdehyde reductase: IHV77_11685.
- (S)-2-Aminobutanoate <=> 2-Oxobutanoate. (S)-2-Aminobutanoate + 2-Oxoglutarate <=> 2-Oxobutanoate + L-Glutamate (R10991, EC 2.6.1.42). Catalysed by branched-chain amino acid aminotransferase: IHV77_02180.
- H. pylori KDO2-lipid IVA <=> Stearoyl-KDO2-lipid IVA. Octadecanoyl-[acyl-carrier protein] + H. pylori KDO2-lipid IVA <=> Stearoyl-KDO2-lipid IVA + Acyl-carrier protein (R12193, EC 2.3.1.-). Catalysed by Kdo2-lipid IVA lauroyltransferase/acyltransferase: IHV77_01395.
- Acyl-[acyl-carrier protein] <=> Acyl phosphate. Acyl-[acyl-carrier protein] + Orthophosphate <=> Acyl phosphate + Acyl-carrier protein (R12240, EC 2.3.1.274). Catalysed by phosphate acyltransferase: plsX (IHV77_07765).
- Acyl-[acyl-carrier protein] + Malonyl-[acyl-carrier protein] <=> 3-Oxoacyl-[acyl-carrier protein] + CO2 + Acyl-carrier protein (R02768, EC 2.3.1.179, 2.3.1.41). Catalysed by 3-oxoacyl-[acyl-carrier-protein] synthase I: fabB, IHV77_05230, IHV77_05305; 3-oxoacyl-[acyl-carrier-protein] synthase II: IHV77_05245.

## Other genes on the map
- atpB (IHV77_06230): F-type H+-transporting ATPase subunit a [K02108]
- atpF (IHV77_06220): F-type H+-transporting ATPase subunit b [K02109]
- atpE (IHV77_06225): F-type H+-transporting ATPase subunit c [K02110]
- atpA (IHV77_06210): F0F1 ATP synthase subunit alpha [K02111; EC 7.1.2.2, 7.2.2.1]
- atpD (IHV77_06200): F0F1 ATP synthase subunit beta [K02112; EC 7.1.2.2, 7.2.2.1]
- atpH (IHV77_06215): F-type H+-transporting ATPase subunit delta [K02113]
- atpC (IHV77_06195): F-type H+-transporting ATPase subunit epsilon [K02114]
- atpG (IHV77_06205): F-type H+-transporting ATPase subunit gamma [K02115]
- fucU (IHV77_08705): L-fucose mutarotase [K02431; EC 5.1.3.29]
- IHV77_03980: glucosamine-6-phosphate deaminase [K02564; EC 3.5.99.6]
- rfaC (IHV77_06120): lipopolysaccharide heptosyltransferase RfaC [K02841; EC 2.4.99.23]
- waaF (IHV77_06125): lipopolysaccharide heptosyltransferase II [K02843; EC 2.4.99.24]
- IHV77_08605: O-antigen ligase family protein [K02847; EC 2.4.99.26]
- IHV77_09605: peptidoglycan synthase [K03587; EC 3.4.16.4]
- mtgA (IHV77_03585): monofunctional biosynthetic peptidoglycan transglycosylase [K03814; EC 2.4.99.28]
- IHV77_08145: NAD(P)/FAD-dependent oxidoreductase [K03885; EC 1.6.5.9]
- mrcB (IHV77_01380): penicillin-binding protein 1B [K05365; EC 2.4.99.28, 3.4.16.4]
- IHV77_06100: penicillin-binding protein 1A [K05366; EC 2.4.99.28, 3.4.16.4]
- mrdA (IHV77_08035): penicillin-binding protein 2 [K05515; EC 3.4.16.4]
- IHV77_08050: serine hydrolase [K07258; EC 3.4.16.4]
- dacB (IHV77_11400): serine-type D-Ala-D-Ala carboxypeptidase [K07259; EC 3.4.16.4, 3.4.21.-]

## Modules complete in this genome
- Valine/isoleucine biosynthesis, pyruvate => valine / 2-oxobutanoate => isoleucine (M00019)
- Serine biosynthesis, glycerate-3P => serine (M00020)
- Cysteine biosynthesis, serine => cysteine (M00021)
- Shikimate pathway, phosphoenolpyruvate + erythrose-4P => chorismate (M00022)
- Tryptophan biosynthesis, chorismate => tryptophan (M00023)
- Riboflavin biosynthesis, plants and bacteria, GTP => riboflavin/FMN/FAD (M00125)
- Tetrahydrofolate biosynthesis, GTP => THF (M00126)
- Fumarate reductase, prokaryotes (M00150)
- Histidine biosynthesis, PRPP => histidine (M00026)
- De novo purine biosynthesis, PRPP + glutamine => IMP (M00048)
- Adenine ribonucleotide biosynthesis, IMP => ADP,ATP (M00049)
- Guanine ribonucleotide biosynthesis, IMP => GDP,GTP (M00050)
- Pyrimidine ribonucleotide biosynthesis, UMP => UDP/UTP,CDP/CTP (M00052)
- Deoxyribonucleotide biosynthesis, ADP/GDP/CDP/UDP => dATP/dGTP/dCTP/dUTP (M00053)
- beta-Oxidation, acyl-CoA synthesis (M00086)
- KDO2-lipid A biosynthesis, Raetz pathway, LpxL-LpxM type (M00060)
- CMP-KDO biosynthesis, ribulose-5P => CMP-KDO (M00063)
- ADP-LDmanHep biosynthesis, sedoheptulose-7P => ADP-LDmanHep (M00064)
- Citrate cycle, second carbon oxidation, 2-oxoglutarate => oxaloacetate (M00011)
- Glycolysis, core module involving three-carbon compounds (M00002)
- Gluconeogenesis, oxaloacetate => fructose-6P (M00003)
- Pentose phosphate pathway (Pentose phosphate cycle) (M00004)
- PRPP biosynthesis, ribose-5P => PRPP (M00005)
- Pentose phosphate pathway, oxidative phase, glucose-6P => ribulose-5P (M00006)
- Pentose phosphate pathway, non-oxidative phase, fructose-6P => ribose-5P (M00007)
- Proline biosynthesis, glutamate => proline (M00015)
- Methionine biosynthesis, aspartate => homoserine => methionine (M00017)
- Threonine biosynthesis, aspartate => homoserine => threonine (M00018)
- Coenzyme A biosynthesis, pantothenate => CoA (M00120)
- Heme biosynthesis, plants and bacteria, glutamate => heme (M00121)
- Biotin biosynthesis, pimeloyl-ACP/CoA => biotin (M00123)
- Ascorbate degradation, ascorbate => D-xylulose-5P (M00550)
- Galactose degradation, Leloir pathway, galactose => alpha-D-glucose-1P (M00632)
- UDP-Gal biosynthesis, Gal => UDP-Gal (M00554)
- Isoleucine biosynthesis, threonine => 2-oxobutanoate => isoleucine (M00570)
- Pimeloyl-ACP biosynthesis, BioC-BioH pathway, malonyl-ACP => pimeloyl-ACP (M00572)
- F-type ATPase, prokaryotes and chloroplasts (M00157)
- Phosphate acetyltransferase-acetate kinase pathway, acetyl-CoA => acetate (M00579)
- Leucine biosynthesis, 2-oxoisovalerate => 2-oxoisocaproate (M00432)
- Fatty acid biosynthesis, elongation (M00083)
- CAM (Crassulacean acid metabolism), dark (M00168)
- Pyruvate oxidation, pyruvate => acetyl-CoA (M00307)
- Phosphatidylethanolamine (PE) biosynthesis, PA => PS => PE (M00093)
- Arginine biosynthesis, ornithine => arginine (M00844)
- dTDP-L-Rha biosynthesis, Glc-1P => dTDP-L-Rha (M00793)
- Glycogen biosynthesis, glucose-1P => glycogen/starch (M00854)
- Lipoic acid biosynthesis, plants and bacteria, octanoyl-ACP => dihydrolipoyl-E2/H (M00881)
- Molybdenum cofactor biosynthesis, GTP => molybdenum cofactor (M00880)
- Pyrimidine deoxyribonucleotide biosynthesis, UDP => dTTP (M00938)
- Proline degradation, proline => glutamate (M00970)
- UDP-GlcNAc biosynthesis, prokaryotes, Fru-6P => UDP-GlcNAc (M00909)
- Pyridoxal phosphate biosynthesis, R5P + glyceraldehyde-3P + glutamine => pyridoxal-P (M00916)
- UDP-MurNAc biosynthesis, Fru-6P => UDP-MurNAc (M00995)
- PreQ1 biosynthesis, GTP => 7-Aminomethyl-7-deazaguanine (M00988)
